BOFsensitivity_Yl (jdtibochab/sensitivityAnalysis): Glycine, serine and threonine metabolism;Lysine biosynthesis
Organism: an organism or community that the file does not name
3 reactions and 2 genes.

1. aspartate kinase (ASPK), EC 2.7.2.4
   L-Aspartate + ATP -> 4-Phospho-L-aspartate + ADP  (chloroplast)
   Genes: maker_Scaffold_2192-snap-gene-0.25

2. aspartate-semialdehyde dehydrogenase (ASADH), EC 1.2.1.11
   4-Phospho-L-aspartate + H+ + NADPH -> L-Aspartate 4-semialdehyde + NADP+ + Phosphate  (chloroplast)

3. homoserine dehydrogenase (HSDH), EC 1.1.1.3
   L-Aspartate 4-semialdehyde + H+ + NADPH -> L-Homoserine + NADP+  (chloroplast)
   Genes: maker_Scaffold_843-augustus-gene-0.114